Pseudomonas_E_yamanorum_MAG_02_testmultiplegenomes (TheMEMOLab/SalmonMicrobialGenomeAtlas_SMGA): Arginine and proline metabolism
Organism: an organism or community that the file does not name
32 reactions and 45 genes.

- 5-Deoxyadenosine + Water => 5-deoxyribose + Adenine in the cytosol. 5-deoxyadenosine nuclosidase, no gene assigned.
- trans-Aconitate + S-Adenosyl-L-methionine => E-3-carboxy-2-pentenedioate 6-methyl ester + S-Adenosyl-L-homocysteine in the cytosol. Trans-aconitate methyltransferase (EC 2.1.1.144), encoded by Pseudomonas_E_yamanorum_MAG_02__testmultiplegenomes.RAST.CDS.3476.
- N(2)-acetyl-L-ornithine + 2-Oxoglutarate <=> 2-acetamido-5-oxopentanoate + L-glutamate in the cytosol. acetylornithine transaminase (EC 2.6.1.11), encoded by Pseudomonas_E_yamanorum_MAG_02__testmultiplegenomes.RAST.CDS.4148 or (Pseudomonas_E_yamanorum_MAG_02__testmultiplegenomes.RAST.CDS.4675 or Pseudomonas_E_yamanorum_MAG_02__testmultiplegenomes.RAST.CDS.1303).
- ATP + L-glutamate => ADP + L-Glutamate 5-phosphate in the cytosol. glutamate 5-kinase (EC 2.7.2.11), encoded by Pseudomonas_E_yamanorum_MAG_02__testmultiplegenomes.RAST.CDS.1991.
- L-Glutamate 5-phosphate + proton + Nicotinamide adenine dinucleotide phosphate - reduced <=> L-Glutamate 5-semialdehyde + Nicotinamide adenine dinucleotide phosphate + hydrogenphosphate in the cytosol. Glutamate-5-semialdehyde dehydrogenase, reversible, encoded by Pseudomonas_E_yamanorum_MAG_02__testmultiplegenomes.RAST.CDS.314.
- N(2)-acetyl-L-ornithine + L-glutamate <=> N-acetyl-L-glutamate(2-) + Ornithine in the cytosol. ornithine transacetylase (EC 2.3.1.35), encoded by Pseudomonas_E_yamanorum_MAG_02__testmultiplegenomes.RAST.CDS.4110.
- Allophanate + Water + 3 proton => 2 Carbon dioxide + 2 Ammonium in the cytosol. allophanate hydrolase (EC 3.5.1.54), encoded by Pseudomonas_E_yamanorum_MAG_02__testmultiplegenomes.RAST.CDS.5052 or (Pseudomonas_E_yamanorum_MAG_02__testmultiplegenomes.RAST.CDS.2145 and Pseudomonas_E_yamanorum_MAG_02__testmultiplegenomes.RAST.CDS.2144).
- 4-Guanidinobutanamide + Water => 4-Guanidinobutanoate + Ammonium in the cytosol. amidase (EC 3.5.1.4), encoded by Pseudomonas_E_yamanorum_MAG_02__testmultiplegenomes.RAST.CDS.5326 or Pseudomonas_E_yamanorum_MAG_02__testmultiplegenomes.RAST.CDS.1789 or Pseudomonas_E_yamanorum_MAG_02__testmultiplegenomes.RAST.CDS.1880.
- 4-Guanidinobutanoate + Water <=> 4-Aminobutanoate + Urea in the cytosol. 4-Guanidinobutanoate amidinohydrolase, encoded by Pseudomonas_E_yamanorum_MAG_02__testmultiplegenomes.RAST.CDS.1649.
- Water + 2 proton + Urea => Carbon dioxide + 2 Ammonium in the cytosol. urease (EC 3.5.1.5), encoded by (Pseudomonas_E_yamanorum_MAG_02__testmultiplegenomes.RAST.CDS.3607 and Pseudomonas_E_yamanorum_MAG_02__testmultiplegenomes.RAST.CDS.3606 and Pseudomonas_E_yamanorum_MAG_02__testmultiplegenomes.RAST.CDS.1282 and Pseudomonas_E_yamanorum_MAG_02__testmultiplegenomes.RAST.CDS.386) or ((Pseudomonas_E_yamanorum_MAG_02__testmultiplegenomes.RAST.CDS.3950 or Pseudomonas_E_yamanorum_MAG_02__testmultiplegenomes.RAST.CDS.290) and Pseudomonas_E_yamanorum_MAG_02__testmultiplegenomes.RAST.CDS.3949 and Pseudomonas_E_yamanorum_MAG_02__testmultiplegenomes.RAST.CDS.3946).
- Water + 2-Phenylacetamide => Ammonium + phenylacetate in the cytosol. amidase (EC 3.5.1.11, 3.5.1.4), encoded by Pseudomonas_E_yamanorum_MAG_02__testmultiplegenomes.RAST.CDS.1880 or Pseudomonas_E_yamanorum_MAG_02__testmultiplegenomes.RAST.CDS.1789 or Pseudomonas_E_yamanorum_MAG_02__testmultiplegenomes.RAST.CDS.5326.
- Acetamide + Water => Acetate + Ammonium in the cytosol. amidase (EC 3.5.1.4), encoded by Pseudomonas_E_yamanorum_MAG_02__testmultiplegenomes.RAST.CDS.1789 or Pseudomonas_E_yamanorum_MAG_02__testmultiplegenomes.RAST.CDS.5326 or Pseudomonas_E_yamanorum_MAG_02__testmultiplegenomes.RAST.CDS.1880.
- Acrylamide + Water => acrylate + Ammonium in the cytosol. amidase (EC 3.5.1.4), encoded by Pseudomonas_E_yamanorum_MAG_02__testmultiplegenomes.RAST.CDS.5326 or Pseudomonas_E_yamanorum_MAG_02__testmultiplegenomes.RAST.CDS.1789 or Pseudomonas_E_yamanorum_MAG_02__testmultiplegenomes.RAST.CDS.1880.
- L-arginine + Water => L-citrulline + Ammonium in the cytosol. Arginine deiminase, encoded by Pseudomonas_E_yamanorum_MAG_02__testmultiplegenomes.RAST.CDS.4911.
- L-arginine + proton => agmatinium(2+) + Carbon dioxide in the cytosol. arginine decarboxylase (EC 4.1.1.19), encoded by Pseudomonas_E_yamanorum_MAG_02__testmultiplegenomes.RAST.CDS.4451.
- agmatinium(2+) + Water => N-Carbamoylputrescine + Ammonium in the cytosol. Agmantine deiminase, encoded by Pseudomonas_E_yamanorum_MAG_02__testmultiplegenomes.RAST.CDS.3469 or Pseudomonas_E_yamanorum_MAG_02__testmultiplegenomes.RAST.CDS.2273.
- Water + 2 proton + N-Carbamoylputrescine => Carbon dioxide + Ammonium + Putrescine in the cytosol. N-Carbamoylputrescine amidase, encoded by Pseudomonas_E_yamanorum_MAG_02__testmultiplegenomes.RAST.CDS.2274 or Pseudomonas_E_yamanorum_MAG_02__testmultiplegenomes.RAST.CDS.3467.
- L-Aspartate 4-semialdehyde + Nicotinamide adenine dinucleotide phosphate - reduced + Putrescine <=> Carboxyspermidine + Water + Nicotinamide adenine dinucleotide phosphate in the cytosol. carboxyspermidine:NADP+ oxidoreductase (EC 1.5.1.43), encoded by Pseudomonas_E_yamanorum_MAG_02__testmultiplegenomes.RAST.CDS.3107.
- Carboxyspermidine + 2 proton => Carbon dioxide + Spermidine in the cytosol. carboxyspermidine decarboxylase (EC 4.1.1, 4.1.1.96), encoded by Pseudomonas_E_yamanorum_MAG_02__testmultiplegenomes.RAST.CDS.3108.
- L-arginine + Succinyl-CoA => Coenzyme A + proton + N2-Succinyl-L-arginine in the cytosol. Arginine succinyltransferase (EC 2.3.1.109), encoded by Pseudomonas_E_yamanorum_MAG_02__testmultiplegenomes.RAST.CDS.3300 or Pseudomonas_E_yamanorum_MAG_02__testmultiplegenomes.RAST.CDS.3299.
- 2 Water + 2 proton + N2-Succinyl-L-arginine => Carbon dioxide + 2 Ammonium + N2-Succinyl-L-ornithine in the cytosol. Succinylarginine dihydrolase (EC 3.5.3.23), encoded by Pseudomonas_E_yamanorum_MAG_02__testmultiplegenomes.RAST.CDS.3296.
- 2-Oxoglutarate + N2-Succinyl-L-ornithine => L-glutamate + N2-Succinyl-L-glutamate 5-semialdehyde in the cytosol. Succinylornithine transaminase (EC 2.6.1.81), encoded by Pseudomonas_E_yamanorum_MAG_02__testmultiplegenomes.RAST.CDS.3301.
- Water + Nicotinamide adenine dinucleotide + N2-Succinyl-L-glutamate 5-semialdehyde => 2 proton + Nicotinamide adenine dinucleotide - reduced + N2-Succinyl-L-glutamate in the cytosol. Succinylglutamic semialdehyde dehydrogenase (EC 1.2.1.71), encoded by Pseudomonas_E_yamanorum_MAG_02__testmultiplegenomes.RAST.CDS.3298.
- Water + N2-Succinyl-L-glutamate => L-glutamate + Succinate in the cytosol. Succinylglutamate desuccinylase (EC 3.5.1.96), encoded by Pseudomonas_E_yamanorum_MAG_02__testmultiplegenomes.RAST.CDS.3294.
- ATP + Carbon dioxide + Ammonium <=> ADP + Carbamoyl phosphate + 2 proton in the cytosol. Carbamate kinase (EC 2.7.2.2), encoded by Pseudomonas_E_yamanorum_MAG_02__testmultiplegenomes.RAST.CDS.4909.
- creatinine + Water + proton <=> N-Methylhydantoin + Ammonium in the cytosol. Creatinine iminohydrolase, encoded by Pseudomonas_E_yamanorum_MAG_02__testmultiplegenomes.RAST.CDS.5252.
- ATP + 2 Water + N-Methylhydantoin <=> ADP + 2 proton + N-Carbamoylsarcosine + hydrogenphosphate in the cytosol. N-Methylimidazolidine-2,4-dione amidohydrolase (ATP-hydrolysing), encoded by Pseudomonas_E_yamanorum_MAG_02__testmultiplegenomes.RAST.CDS.2962 or Pseudomonas_E_yamanorum_MAG_02__testmultiplegenomes.RAST.CDS.2963.
- 4-hydroxy-2-oxoglutarate(2-) <=> glyoxylate + Pyruvate in the cytosol. 2-dehydro-3-deoxy-phosphogluconate aldolase (EC 4.1.3.16, 4.1.3.42), encoded by Pseudomonas_E_yamanorum_MAG_02__testmultiplegenomes.RAST.CDS.1185 and Pseudomonas_E_yamanorum_MAG_02__testmultiplegenomes.RAST.CDS.1185.
- gamma-glutamyl-gamma aminobutyric acid + Water => 4-Aminobutanoate + L-glutamate in the cytosol. gamma-glutamyl-gamma-aminobutyric acid hydrolase (EC 3.5.1.94), encoded by Pseudomonas_E_yamanorum_MAG_02__testmultiplegenomes.RAST.CDS.600.
- Nicotinamide adenine dinucleotide phosphate + L-proline <=> 1-Pyrroline-5-carboxylate + 2 proton + Nicotinamide adenine dinucleotide phosphate - reduced in the cytosol. L-ProlineNADP+ 5-oxidoreductase, encoded by Pseudomonas_E_yamanorum_MAG_02__testmultiplegenomes.RAST.CDS.342.
- Nicotinamide adenine dinucleotide + L-proline => 1-Pyrroline-5-carboxylate + 2 proton + Nicotinamide adenine dinucleotide - reduced in the cytosol. L-ProlineNAD+ 5-Oxidoreductase (EC 1.5.1.2, 1.5.99.8), encoded by Pseudomonas_E_yamanorum_MAG_02__testmultiplegenomes.RAST.CDS.342.
- Flavin adenine dinucleotide oxidized + L-proline => 1-Pyrroline-5-carboxylate + Flavin adenine dinucleotide reduced + proton in the cytosol. Proline Dehydrogenase (EC 1.5.-.-, 1.5.99.8), encoded by Pseudomonas_E_yamanorum_MAG_02__testmultiplegenomes.RAST.CDS.939 or Pseudomonas_E_yamanorum_MAG_02__testmultiplegenomes.RAST.CDS.2898.

Genes: Pseudomonas_E_yamanorum_MAG_02__testmultiplegenomes.RAST.CDS.1649, Pseudomonas_E_yamanorum_MAG_02__testmultiplegenomes.RAST.CDS.3476, Pseudomonas_E_yamanorum_MAG_02__testmultiplegenomes.RAST.CDS.4148, Pseudomonas_E_yamanorum_MAG_02__testmultiplegenomes.RAST.CDS.4675, Pseudomonas_E_yamanorum_MAG_02__testmultiplegenomes.RAST.CDS.1303, Pseudomonas_E_yamanorum_MAG_02__testmultiplegenomes.RAST.CDS.3469, Pseudomonas_E_yamanorum_MAG_02__testmultiplegenomes.RAST.CDS.2273, Pseudomonas_E_yamanorum_MAG_02__testmultiplegenomes.RAST.CDS.5052, Pseudomonas_E_yamanorum_MAG_02__testmultiplegenomes.RAST.CDS.2145, Pseudomonas_E_yamanorum_MAG_02__testmultiplegenomes.RAST.CDS.2144, Pseudomonas_E_yamanorum_MAG_02__testmultiplegenomes.RAST.CDS.5326, Pseudomonas_E_yamanorum_MAG_02__testmultiplegenomes.RAST.CDS.1789, Pseudomonas_E_yamanorum_MAG_02__testmultiplegenomes.RAST.CDS.1880, Pseudomonas_E_yamanorum_MAG_02__testmultiplegenomes.RAST.CDS.4911, Pseudomonas_E_yamanorum_MAG_02__testmultiplegenomes.RAST.CDS.4451, Pseudomonas_E_yamanorum_MAG_02__testmultiplegenomes.RAST.CDS.3300, Pseudomonas_E_yamanorum_MAG_02__testmultiplegenomes.RAST.CDS.3299, Pseudomonas_E_yamanorum_MAG_02__testmultiplegenomes.RAST.CDS.4909, Pseudomonas_E_yamanorum_MAG_02__testmultiplegenomes.RAST.CDS.5252, Pseudomonas_E_yamanorum_MAG_02__testmultiplegenomes.RAST.CDS.3108, Pseudomonas_E_yamanorum_MAG_02__testmultiplegenomes.RAST.CDS.3107, Pseudomonas_E_yamanorum_MAG_02__testmultiplegenomes.RAST.CDS.1185, Pseudomonas_E_yamanorum_MAG_02__testmultiplegenomes.RAST.CDS.314, Pseudomonas_E_yamanorum_MAG_02__testmultiplegenomes.RAST.CDS.600, Pseudomonas_E_yamanorum_MAG_02__testmultiplegenomes.RAST.CDS.1991, Pseudomonas_E_yamanorum_MAG_02__testmultiplegenomes.RAST.CDS.2962, Pseudomonas_E_yamanorum_MAG_02__testmultiplegenomes.RAST.CDS.2963, Pseudomonas_E_yamanorum_MAG_02__testmultiplegenomes.RAST.CDS.2274, Pseudomonas_E_yamanorum_MAG_02__testmultiplegenomes.RAST.CDS.3467, Pseudomonas_E_yamanorum_MAG_02__testmultiplegenomes.RAST.CDS.4110, Pseudomonas_E_yamanorum_MAG_02__testmultiplegenomes.RAST.CDS.342, Pseudomonas_E_yamanorum_MAG_02__testmultiplegenomes.RAST.CDS.939, Pseudomonas_E_yamanorum_MAG_02__testmultiplegenomes.RAST.CDS.2898, Pseudomonas_E_yamanorum_MAG_02__testmultiplegenomes.RAST.CDS.3296, Pseudomonas_E_yamanorum_MAG_02__testmultiplegenomes.RAST.CDS.3294, Pseudomonas_E_yamanorum_MAG_02__testmultiplegenomes.RAST.CDS.3298, Pseudomonas_E_yamanorum_MAG_02__testmultiplegenomes.RAST.CDS.3301, Pseudomonas_E_yamanorum_MAG_02__testmultiplegenomes.RAST.CDS.3607, Pseudomonas_E_yamanorum_MAG_02__testmultiplegenomes.RAST.CDS.3606, Pseudomonas_E_yamanorum_MAG_02__testmultiplegenomes.RAST.CDS.1282, Pseudomonas_E_yamanorum_MAG_02__testmultiplegenomes.RAST.CDS.386, Pseudomonas_E_yamanorum_MAG_02__testmultiplegenomes.RAST.CDS.3950, Pseudomonas_E_yamanorum_MAG_02__testmultiplegenomes.RAST.CDS.290, Pseudomonas_E_yamanorum_MAG_02__testmultiplegenomes.RAST.CDS.3949, Pseudomonas_E_yamanorum_MAG_02__testmultiplegenomes.RAST.CDS.3946